One subsystem of KBase model GCF_000747315.1, a genome-scale metabolic model of Corynebacterium ureicelerivorans: 6 reactions and 8 genes.
The model file names no subsystems; reactions are grouped by the subsystem or pathway that their identifiers have in BiGG, VMH, KEGG or MetaCyc, so a group may be only a fragment of its pathway.

reaction | equation | compartment | EC | gene rule | PMID
(S)-Malate:(acceptor) oxidoreductase | FAD + H+ + L-Malate ⇌ Oxaloacetate + FADH2 | cytosol | 1.1.5.4 | CUREI_RS07240 | -
phosphate:oxaloacetate carboxy-lyase (adding phosphate;phosphoenolpyruvate-forming) | Phosphate + Oxaloacetate + H+ ⇌ H2O + CO2 + Phosphoenolpyruvate | cytosol | 4.1.1.31 | CUREI_RS02065 | -
(S)-Lactate:ferricytochrome-c 2-oxidoreductase | 2 Cytochrome c3+ + L-Lactate ⇌ Pyruvate + 2 H+ + 2 Cytochrome c2+ | cytosol | 1.1.2.3 | CUREI_RS04735 | -
Acetyl-CoA:formate C-acetyltransferase | Acetyl-CoA + Formate ⇌ CoA + Pyruvate | cytosol | 2.3.1.54 | (CUREI_RS05850 and CUREI_RS05855) or CUREI_RS05845 | -
Acetyl phosphate phosphohydrolase | H2O + Acetylphosphate → Phosphate + Acetate + H+ | cytosol | 3.6.1.7 | CUREI_RS07415 | -
(R)-S-Lactoylglutathione hydrolase | H2O + (R)-S-Lactoylglutathione → GSH + H+ + D-Lactate | cytosol | 3.1.2.6 | CUREI_RS06535 | -

Genes: CUREI_RS07240, CUREI_RS02065, CUREI_RS04735, CUREI_RS07415, CUREI_RS06535, CUREI_RS05850, CUREI_RS05855, CUREI_RS05845

Subsystem: Pyruvate metabolism